One subsystem of Achromobacter xylosoxidans GCA_001299175.1 (cristalzucsd/Achromobacter_xylosoxidans), a genome-scale metabolic model of Achromobacter xylosoxidans: 4 reactions and 4 genes.
The model file names no subsystems; reactions are grouped by the subsystem or pathway that their identifiers have in BiGG, VMH, KEGG or MetaCyc, so a group may be only a fragment of its pathway.

1. 4 Hydroxyphenylpyruvateoxygen oxidoreductase, EC 1.13.11.27
   3-(4-Hydroxyphenyl)pyruvate + O2 => CO2 + Homogentisate  (cytoplasm)
   Genes: G_CUJ15430__46__1 [CUJ15430.1]

2. Homogentisateoxygen 1 2 oxidoreductase decyclizing, EC 1.13.11.5
   O2 + Homogentisate => H+ + 4 Maleylacetoacetate  (cytoplasm)
   Genes: G_CUI84968__46__1 [CUI84968.1] or G_CUI84968__46__1 [CUI84968.1]

3. Maleylacetoacetate isomerase, EC 5.2.1.2
   4 Maleylacetoacetate => 4 Fumarylacetoacetate  (cytoplasm)
   Genes: G_CUI67722__46__1 [CUI67722.1]

4. Fumarylacetoacetase, EC 3.7.1.2
   H2O + 4 Fumarylacetoacetate => H+ + Acetoacetate + Fumarate  (cytoplasm)
   Genes: G_CUI84986__46__1 [CUI84986.1]

Subsystem: Tyrosine metabolism